One subsystem of SRR9274759.asm1 (Gibbons-Lab/2021_microbiome_course_data), a genome-scale metabolic model of an organism or community that the file does not name: 10 reactions and 7 genes.
The model file names no subsystems; reactions are grouped by the subsystem or pathway that their identifiers have in BiGG, VMH, KEGG or MetaCyc, so a group may be only a fragment of its pathway.

reaction | equation | compartment | EC | gene rule | PMID
L-arginine transport via ABC system | L-Arginine [extracellular space] + ATP [cytosol] + H2O [cytosol] => ADP [cytosol] + L-Arginine [cytosol] + H+ [cytosol] + Phosphate [cytosol] | several | 3.6.3.21 | k141_118_32 or k141_126_66 or k141_134_30 or k141_138_35 or k141_140_7 | -
L-asparagine transport via ABC system | L-Asparagine [extracellular space] + ATP [cytosol] + H2O [cytosol] => ADP [cytosol] + L-Asparagine [cytosol] + H+ [cytosol] + Phosphate [cytosol] | several | - | k141_126_66 or k141_134_30 or k141_140_7 | -
Glycine transport via ABC system | ATP [cytosol] + Glycine [extracellular space] + H2O [cytosol] => ADP [cytosol] + Glycine [cytosol] + H+ [cytosol] + Phosphate [cytosol] | several | - | k141_126_66 or k141_134_30 or k141_140_7 | -
L-lysine transport via ABC system | ATP [cytosol] + H2O [cytosol] + L-Lysine [extracellular space] => ADP [cytosol] + H+ [cytosol] + L-Lysine [cytosol] + Phosphate [cytosol] | several | 3.6.3.21 | k141_126_66 or k141_134_30 or k141_140_7 | -
NAabc | ATP [cytosol] + H2O [cytosol] + Sodium [extracellular space] => ADP [cytosol] + H+ [cytosol] + Sodium [cytosol] + Phosphate [cytosol] | several | - | k141_86_28 | -
PHEabc | ATP [cytosol] + H2O [cytosol] + L-Phenylalanine [extracellular space] => ADP [cytosol] + H+ [cytosol] + L-Phenylalanine [cytosol] + Phosphate [cytosol] | several | - | k141_126_66 or k141_134_30 or k141_140_7 | -
L-serine transport via ABC system | ATP [cytosol] + H2O [cytosol] + L-Serine [extracellular space] => ADP [cytosol] + H+ [cytosol] + Phosphate [cytosol] + L-Serine [cytosol] | several | - | k141_126_66 or k141_134_30 or k141_140_7 | -
L-threonine transport via ABC system | ATP [cytosol] + H2O [cytosol] + L-Threonine [extracellular space] => ADP [cytosol] + H+ [cytosol] + Phosphate [cytosol] + L-Threonine [cytosol] | several | - | k141_126_66 or k141_134_28 or k141_134_30 or k141_140_7 | -
TRPabc | ATP [cytosol] + H2O [cytosol] + L-Tryptophan [extracellular space] => ADP [cytosol] + H+ [cytosol] + Phosphate [cytosol] + L-Tryptophan [cytosol] | several | - | k141_126_66 or k141_134_30 or k141_140_7 | -
TYRabc | ATP [cytosol] + H2O [cytosol] + L-Tyrosine [extracellular space] => ADP [cytosol] + H+ [cytosol] + Phosphate [cytosol] + L-Tyrosine [cytosol] | several | - | k141_126_66 or k141_134_30 or k141_140_7 | -

Genes: k141_118_32, k141_126_66, k141_134_30, k141_138_35, k141_140_7, k141_86_28, k141_134_28

Subsystem: ATP-driven transport